poly(ribitol phosphate) wall teichoic acid biosynthesis II (S. aureus) in an organism or community that the file does not name
Subsystem of GCA_006742065.1 (dienerlab/2026_strain_course), a genome-scale metabolic model of an organism or community that the file does not name. It holds 7 reactions and 16 genes.

1. ATP phosphohydrolase (protein-secreting), EC 7.1.2.2
   H2O + ATP => Phosphate + H+ + ADP  (cytosol)
   Genes: AP019716_1_1082 or AP019716_1_420 or AP019716_1_1766 or AP019716_1_2068 or AP019716_1_2132 or AP019716_1_2152 or AP019716_1_2362 or AP019716_1_2780 or AP019716_1_2975 or AP019716_1_3200 or AP019716_1_736 or AP019717_1_501 or AP019717_1_607 or AP019717_1_76 or AP019717_1_78
   KEGG R00086; MetaNetX MNXR96131

2. UDP-N-acetyl-D-glucosamine 2-epimerase, EC 5.1.3.14
   H2O + UDP-N-acetylglucosamine => UDP + N-Acetyl-D-mannosamine  (cytosol)
   KEGG R00414; MetaNetX MNXR105025

3. UDP-N-acetyl-D-glucosamine 2-epimerase, EC 5.1.3.14
   UDP-N-acetylglucosamine <=> UDP-N-acetyl-D-mannosamine  (cytosol)
   Genes: AP019716_1_413
   MetaNetX MNXR105024

4. N-acetyl-D-mannosamine N-acetylmannosaminohydrolase, EC 5.1.3.14
   H2O + UDP-N-acetyl-D-mannosamine => UDP + N-Acetyl-D-mannosamine  (cytosol)
   Genes: AP019716_1_413
   MetaNetX MNXR107680

5. Teichoic acid (unsubstituted) export, EC 7.5.2.4
   Prenol-45n teichoic acid + Peptidoglycan polymer (n-1 subunits) <=> H+ + Undecaprenylphosphate + glycerol teichoic acid (n=45), linked, unsubstituted  (cytosol)
   Genes: AP019716_1_3200

6. Teichoic acid (glucose substituted) export, EC 7.5.2.4
   Peptidoglycan polymer (n-1 subunits) + Prenol-45n teichoic acid-glucose substituted <=> H+ + Undecaprenylphosphate + glycerol teichoic acid (n=45), linked, glucose substituted  (cytosol)
   Genes: AP019716_1_3200

7. Teichoic acid (D-alanine substituted) export, EC 7.5.2.4
   Peptidoglycan polymer (n-1 subunits) + Prenol-45n teichoic acid-alanine substituted <=> H+ + Undecaprenylphosphate + glycerol teichoic acid (n=45), linked, D-ala substituted  (cytosol)
   Genes: AP019716_1_3200

Genes: AP019716_1_1082, AP019716_1_420, AP019716_1_1766, AP019716_1_2068, AP019716_1_2132, AP019716_1_2152, AP019716_1_2362, AP019716_1_2780, AP019716_1_2975, AP019716_1_3200, AP019716_1_736, AP019717_1_501, AP019717_1_607, AP019717_1_76, AP019717_1_78, AP019716_1_413